De Novo Triacylglycerol Biosynthesis TG(i-24:0/i-17:0/12:0) (PW151615)

Organism: Mus musculus
Category: Metabolic
Propagated by homology from PW044023

Description:
A triglyceride (TG, triacylglycerol, TAG, or triacylglyceride) is an ester derived from glycerol and three fatty acids. Triglycerides are the main constituents of body fat in humans and other animals, as well as vegetable fat. They are also present in the blood to enable the bidirectional transference of adipose fat and blood glucose from the liver, and are a major component of human skin oils. (Wikipedia) De novo biosynthesis of triglycerides is also known as the phosphatidic acid pathway, and it is mainly associated with the liver and adipose tissue. All membrane-localized enzymes are coloured dark green in the image. First, dihydroxyacetone phosphate (or glycerone phosphate) from glycolysis is used by the cytosolic enzyme glycerol-3-phosphate dehydrogenase [NAD(+)] to synthesize sn-glycerol 3-phosphate. Second, the mitochondrial outer membrane enzyme glycerol-3-phosphate acyltransferase esterifies an acyl-group to the sn-1 position of sn-glycerol 3-phosphate to form 1-acyl-sn-glycerol 3-phosphate (lysophosphatidic acid or LPA). The next three steps are localized to the endoplasmic reticulum membrane. The enzyme 1-acyl-sn-glycerol-3-phosphate acyltransferase converts LPA into phosphatidic acid (1,2-diacyl-sn-glycerol 3-phosphate) by esterifying an acyl-group to the sn-2 position of the glycerol backbone. Next, magnesium-dependent phosphatidate phosphatase catalyzes the conversion of phosphatidic acid into diacylglycerol. Last, the enzyme diacylglycerol O-acyltransferase synthesizes triacylglycerol from diacylglycerol and a fatty acyl-CoA.

Proteins:
Glycerol-3-phosphate dehydrogenase [NAD(+)], cytoplasmic (Gpd1, P13707)

Metabolites:
Coenzyme A; DG(i-24:0/i-17:0/0:0); Dihydroxyacetone phosphate; Glycerol 3-phosphate; Hydrogen Ion; Isoheptadecanoyl-CoA; Isotetracosanoyl-CoA; Lauroyl-CoA; LysoPA(i-24:0/0:0); NAD; NADH; PA(i-24:0/i-17:0); Phosphate; TG(i-24:0/i-17:0/12:0); Water

Reactions among these elements:
1. Dihydroxyacetone phosphate + NADH => Glycerol 3-phosphate + NAD; catalysed by Glycerol-3-phosphate dehydrogenase [NAD(+)], cytoplasmic (Gpd1)
2. Isotetracosanoyl-CoA + Glycerol 3-phosphate => Coenzyme A + LysoPA(i-24:0/0:0); catalysed by Glycerol-3-phosphate acyltransferase (Gpam)
3. LysoPA(i-24:0/0:0) + Isoheptadecanoyl-CoA => Coenzyme A + PA(i-24:0/i-17:0); catalysed by 1-Acyl-sn-glycerol-3-phosphate acyltransferase (Agpat2)
4. PA(i-24:0/i-17:0) + Water => DG(i-24:0/i-17:0/0:0) + Phosphate; catalysed by Phosphatidate phosphatase (Lpin1)
5. DG(i-24:0/i-17:0/0:0) + Lauroyl-CoA => TG(i-24:0/i-17:0/12:0) + Coenzyme A; catalysed by Diacylglycerol O-acyltransferase